ectocyc_23_juillet_correct_with_REVERSE (sthiele/pyasp): superpathway of purine nucleotides de novo biosynthesis II
Organism: an organism or community that the file does not name
22 reactions.
The model file names no subsystems; reactions are grouped by the subsystem or pathway that their identifiers have in BiGG, VMH, KEGG or MetaCyc, so a group may be only a fragment of its pathway.

1. ATP:nucleoside-diphosphate phosphatransferase
   dGDP: C10H12N5O10P2 + ATP: C10H12N5O13P3 <-> dGTP: C10H12N5O13P3 + ADP: C10H12N5O10P2  (CCO-CYTOSOL)

2. RXN0-747
   ADP: C10H12N5O10P2 + a reduced NrdH glutaredoxin-like protein: -> dADP: C10H12N5O9P2 + an oxidized NrdH glutaredoxin-like protein: + H2O: H2O  (CCO-CYTOSOL)

3. ADPREDUCT-RXN
   dADP: C10H12N5O9P2 + an oxidized thioredoxin: + H2O: H2O <-> ADP: C10H12N5O10P2 + a reduced thioredoxin:  (CCO-CYTOSOL)

4. ATP:nucleoside-diphosphate phosphatransferase
   GDP: C10H12N5O11P2 + ATP: C10H12N5O13P3 <-> GTP: C10H12N5O14P3 + ADP: C10H12N5O10P2  (CCO-CYTOSOL)

5. ATP:(d)GMP phosphotransferase
   GMP: C10H12N5O8P + ATP: C10H12N5O13P3 <-> GDP: C10H12N5O11P2 + ADP: C10H12N5O10P2  (CCO-CYTOSOL)

6. GDPREDUCT-RXN
   dGDP: C10H12N5O10P2 + an oxidized thioredoxin: + H2O: H2O <-> GDP: C10H12N5O11P2 + a reduced thioredoxin:  (CCO-CYTOSOL)

7. ADPREDUCT-RXN
   a deoxyribonucleoside diphosphate: + an oxidized thioredoxin: + H2O: H2O <-> a ribonucleoside diphosphate: + a reduced thioredoxin:  (CCO-CYTOSOL)

8. IMP:L-aspartate ligase (GDP-forming)
   L-aspartate: C4H6NO4 + IMP: C10H11N4O8P + GTP: C10H12N5O14P3 -> 2 H+: H + adenylo-succinate: C14H14N5O11P + phosphate: HO4P + GDP: C10H12N5O11P2  (CCO-CYTOSOL)

9. N6-(1,2-Dicarboxyethyl)AMP AMP-lyase
   adenylo-succinate: C14H14N5O11P -> fumarate: C4H2O4 + AMP: C10H12N5O7P  (CCO-CYTOSOL)

10. ATP:AMP phosphotransferase
   AMP: C10H12N5O7P + ATP: C10H12N5O13P3 -> 2 ADP: C10H12N5O10P2  (CCO-CYTOSOL)

11. ATP:nucleoside-diphosphate phosphatransferase
   dADP: C10H12N5O9P2 + ATP: C10H12N5O13P3 -> dATP: C10H12N5O12P3 + ADP: C10H12N5O10P2  (CCO-CYTOSOL)

12. IMP:NAD+ oxidoreductase
   IMP: C10H11N4O8P + H2O: H2O + NAD+: C21H26N7O14P2 -> XMP: C10H11N4O9P + NADH: C21H27N7O14P2 + H+: H  (CCO-CYTOSOL)

13. Xanthosine-5'-phosphate:L-glutamine amido-ligase (AMP-forming)
   XMP: C10H11N4O9P + H2O: H2O + L-glutamine: C5H10N2O3 + ATP: C10H12N5O13P3 -> 2 H+: H + L-glutamate: C5H8NO4 + GMP: C10H12N5O8P + diphosphate: HO7P2 + AMP: C10H12N5O7P  (CCO-CYTOSOL)

14. 5-Phosphoribosylamine:pyrophosphate phosphoribosyltransferase
   5-phospho-alpha-D-ribose 1-diphosphate: C5H8O14P3 + L-glutamine: C5H10N2O3 + H2O: H2O -> 5-phospho-beta-D-ribosyl-amine: C5H11NO7P + diphosphate: HO7P2 + L-glutamate: C5H8NO4  (CCO-CYTOSOL)

15. 5-Phospho-D-ribosylamine:glycine ligase (ADP-forming)
   5-phospho-beta-D-ribosyl-amine: C5H11NO7P + ATP: C10H12N5O13P3 + glycine: C2H5NO2 -> H+: H + ADP: C10H12N5O10P2 + phosphate: HO4P + 5-phospho-ribosyl-glycineamide: C7H14N2O8P  (CCO-CYTOSOL)

16. 5'-Phosphoribosylformylglycinamide:L-glutamine amido-ligase
   ATP: C10H12N5O13P3 + 5+-phosphoribosyl-N-formylglycineamide: C8H13N2O9P + L-glutamine: C5H10N2O3 + H2O: H2O -> H+: H + L-glutamate: C5H8NO4 + ADP: C10H12N5O10P2 + phosphate: HO4P + 5-phosphoribosyl-N-formylglycineamidine: C8H15N3O8P  (CCO-CYTOSOL)

17. 2-(Formamido)-N1-(5-phosphoribosyl)acetamidine cyclo-ligase
   ATP: C10H12N5O13P3 + 5-phosphoribosyl-N-formylglycineamidine: C8H15N3O8P -> H+: H + ADP: C10H12N5O10P2 + phosphate: HO4P + 5-amino-1-(5-phospho-D-ribosyl)imidazole: C8H13N3O7P  (CCO-CYTOSOL)

18. 1-(5-Phosphoribosyl)-5-amino-4-carboxyimidazole:L-aspartate ligase
   ATP: C10H12N5O13P3 + 5-amino-1-(5-phospho-D-ribosyl)imidazole-4-carboxylate: C9H11N3O9P + L-aspartate: C4H6NO4 -> H+: H + ADP: C10H12N5O10P2 + phosphate: HO4P + 5+-phosphoribosyl-4-(N-succinocarboxamide)-5-aminoimidazole: C13H15N4O12P  (CCO-CYTOSOL)

19. 1-(5'-Phosphoribosyl)-5-amino-4-(N-succinocarboxamide)-imidazole
   5+-phosphoribosyl-4-(N-succinocarboxamide)-5-aminoimidazole: C13H15N4O12P -> fumarate: C4H2O4 + aminoimidazole carboxamide ribonucleotide: C9H13N4O8P  (CCO-CYTOSOL)

20. 10-Formyltetrahydrofolate:5'-phosphoribosyl-5-amino-4-
   10-formyl-tetrahydrofolate: C20H21N7O7 + aminoimidazole carboxamide ribonucleotide: C9H13N4O8P -> tetrahydrofolate: C19H21N7O6 + phosphoribosyl-formamido-carboxamide: C10H13N4O9P  (CCO-CYTOSOL)

21. IMP 1,2-hydrolase (decyclizing)
   phosphoribosyl-formamido-carboxamide: C10H13N4O9P -> IMP: C10H11N4O8P + H2O: H2O  (CCO-CYTOSOL)

22. RXN0-745
   ATP: C10H12N5O13P3 + a reduced flavodoxin: C17H21N4O9P -> dATP: C10H12N5O12P3 + an oxidized flavodoxin: C17H19N4O9P + H2O: H2O  (CCO-CYTOSOL)